Lreu_LR1 (Lactobacillus_reuteri_MM41A_GEM): Arginine and proline metabolism
Organism: Limosilactobacillus reuteri
14 reactions and 20 genes.
The model file names no subsystems; reactions are grouped by the subsystem or pathway that their identifiers have in BiGG, VMH, KEGG or MetaCyc, so a group may be only a fragment of its pathway.

1. 4 aminobutyrate transaminase (ABTA), EC 2.6.1.19
   4-Aminobutanoate + 2-Oxoglutarate → L-Glutamate + Succinic semialdehyde  (cytosol)
   Genes: DKZ20_03820

2. Acetylornithine transaminase (ACOTA), EC 2.6.1.11
   N2-Acetyl-L-ornithine + 2-Oxoglutarate ⇌ N-Acetyl-L-glutamate 5-semialdehyde + L-Glutamate  (cytosol)
   Genes: DKZ20_03820 or (DKZ20_06420 or DKZ20_04475)

3. Glutamate 5-kinase (GLU5K), EC 2.7.2.11
   ATP + L-Glutamate → ADP + L-Glutamate 5-phosphate  (cytosol)
   Genes: DKZ20_04315

4. Glutamate-5-semialdehyde dehydrogenase (G5SD), EC 1.2.1.41
   L-Glutamate 5-phosphate + H+ + NADPH → L-Glutamate 5-semialdehyde + NADP+ + Phosphate  (cytosol)
   Genes: DKZ20_04310

5. L-glutamate 5-semialdehyde dehydratase (spontaneous) (G5SADs)
   L-Glutamate 5-semialdehyde ⇌ 1-Pyrroline-5-carboxylate + H2O + H+  (cytosol)

6. Pyrroline-5-carboxylate reductase (P5CR), EC 1.5.1.2
   1-Pyrroline-5-carboxylate + 2 H+ + NADPH → NADP+ + L-Proline  (cytosol)
   Genes: DKZ20_04305

7. Succinate-semialdehyde dehydrogenase (NAD) (SSALx), EC 1.2.1.16, 1.2.1.24
   H2O + NAD+ + Succinic semialdehyde → 2 H+ + NADH + Succinate  (cytosol)
   Genes: DKZ20_05600

8. Succinate-semialdehyde dehydrogenase (NADP) (SSALy), EC 1.2.1.16, 1.2.1.79
   H2O + NADP+ + Succinic semialdehyde → 2 H+ + NADPH + Succinate  (cytosol)
   Genes: DKZ20_05600 or b2661_missing

9. Carbamoyl-phosphate synthase (glutamine-hydrolysing) (CBPS), EC 6.3.5.5
   2 ATP + L-Glutamine + H2O + Bicarbonate → 2 ADP + Carbamoyl phosphate + L-Glutamate + 2 H+ + Phosphate  (cytosol)
   Genes: ((DKZ20_10135 and DKZ20_10140) or (lp_0526_missing and lp_0527_missing)) or ((DKZ20_10135 and DKZ20_10140) or (DKZ20_09590 and DKZ20_09585))

10. Ornithine carbamoyltransferase (OCBT), EC 2.1.3.3
   Carbamoyl phosphate + L Ornithine ⇌ L-Citrulline + H+ + Phosphate  (cytosol)
   Genes: b4254_missing or DKZ20_10345

11. Argininosuccinate synthase (ARGSS), EC 6.3.4.5
   L-Aspartate + ATP + L-Citrulline → AMP + N(omega)-(L-Arginino)succinate + H+ + Diphosphate  (cytosol)
   Genes: DKZ20_06710

12. Argininosuccinate lyase (ARGSL), EC 4.3.2.1
   N(omega)-(L-Arginino)succinate ⇌ L-Arginine + Fumarate  (cytosol)
   Genes: DKZ20_06715

13. arginine deiminase (ARGDI), EC 3.5.3.6
   L-Arginine + H2O → L-Citrulline + Ammonium  (cytosol)
   Genes: DKZ20_07015

14. Methylthioadenosine nucleosidase (MTAN), EC 3.2.2.16, 3.2.2.9
   5-Methylthioadenosine + H2O → 5-Methylthio-D-ribose + Adenine  (cytosol)
   Genes: DKZ20_02110

Genes: DKZ20_03820, DKZ20_06420, DKZ20_04475, DKZ20_07015, DKZ20_06715, DKZ20_06710, DKZ20_10135, DKZ20_10140, lp_0526_missing, lp_0527_missing, DKZ20_09590, DKZ20_09585, DKZ20_04310, DKZ20_04315, DKZ20_02110, b4254_missing, DKZ20_10345, DKZ20_04305, DKZ20_05600, b2661_missing